One subsystem of EMBL GEMs Clostridium sartagoforme AAU1, a genome-scale metabolic model of Clostridium sartagoforme AAU1: 7 reactions and 10 genes.
The model file names no subsystems; reactions are grouped by the subsystem or pathway that their identifiers have in BiGG, VMH, KEGG or MetaCyc, so a group may be only a fragment of its pathway.

- L-Alanine + Glyoxylate ⇌ Glycine + Pyruvate in the cytosol. Alanine glyoxylate aminotransferase  irreversible (EC 2.6.1.44), no gene assigned.
- L-Serine + 5,6,7,8-Tetrahydrofolate ⇌ Glycine + H2O + 5,10-Methylenetetrahydrofolate in the cytosol. Glycine hydroxymethyltransferase, reversible (EC 2.1.2.1), encoded by WP_016206718.1.
- Acetyl-CoA + Glycine ⇌ L-2-Amino-3-oxobutanoate + CoA in the cytosol. Glycine C-acetyltransferase (EC 2.3.1.37), no gene assigned.
- 3-Phospho-D-glycerate + NAD+ → 3-Phosphohydroxypyruvate + H+ + NADH in the cytosol. Phosphoglycerate dehydrogenase (EC 1.1.1.95), encoded by WP_016207823.1 or WP_016208215.1.
- 3-Phosphohydroxypyruvate + L-Glutamate → 2-Oxoglutarate + O-Phospho-L-serine in the cytosol. Phosphoserine transaminase (EC 2.6.1.52), encoded by WP_016207824.1.
- H2O + O-Phospho-L-serine → Phosphate + L-Serine in the cytosol. Phosphoserine phosphatase (L-serine) (EC 3.1.3.3), encoded by WP_016207686.1 or WP_016208892.1 or WP_016209016.1.
- L-Serine → Ammonium + Pyruvate in the cytosol. L-serine deaminase (EC 4.3.1.19), encoded by WP_016209019.1 or (WP_016205943.1 and WP_016205944.1).

Genes: WP_016206718.1, WP_016207823.1, WP_016208215.1, WP_016207824.1, WP_016207686.1, WP_016208892.1, WP_016209016.1, WP_016209019.1, WP_016205943.1, WP_016205944.1

Subsystem: Glycine and Serine Metabolism